AGORA2 Escherichia coli 2741950: Tryptophan metabolism
Organism: Escherichia coli 2741950
18 reactions and 27 genes.

- 5-hydroxy-L-tryptophan + H+ => CO2 + Serotonin in the cytosol. 5-Hydroxy-L-Tryptophan Decarboxy-Lyase (EC 4.1.1.28), encoded by EC2741950_RS23100 or WP_001398106.1. MetaNetX MNXR95078.
- 5-hydroxykynurenine + H+ => 5-Hydroxykynurenamine + CO2 in the cytosol. 5-Hydroxykynurenamine Decarboxy-Lyase (EC 4.1.1.28), encoded by EC2741950_RS23100 or WP_001398106.1. MetaNetX MNXR279.
- 2 Acetyl-CoA <=> Acetoacetyl-CoA + CoA in the cytosol. Acetyl Coenzyme A C-Acetyltransferase (EC 2.3.1.9), encoded by (WP_000531952.1 or EC2741950_RS13935 or EC2741950_RS14545 or WP_000438725.1 or EC2741950_RS22520) or (EC2741950_RS14545 or EC2741950_RS13935 or WP_000656030.1 or EC2741950_RS17130 or EC2741950_RS22520 or WP_000786547.1). Rhea 21039; KEGG R00238; MetaNetX MNXR95194.
- chorismate + L-glutamine => anthranilate + L-glutamate + H+ + Pyruvate in the cytosol. anthranilate synthase (EC 4.1.3.27), encoded by 1116009.3.1682_2_5.peg or 1116009.3.1683_1.peg. MetaNetX MNXR32743.
- anthranilate + 5-Phospho-alpha-D-ribose 1-diphosphate => Diphosphate + N-(5-Phospho-D-ribosyl)anthranilate in the cytosol. anthranilate phosphoribosyltransferase (EC 2.4.2.18), encoded by 1116009.3.1682_2_5.peg. MetaNetX MNXR68365.
- N-(5-Phospho-D-ribosyl)anthranilate <=> 1-(2-Carboxyphenylamino)-1-deoxy-D-ribulose 5-phosphate in the cytosol. phosphoribosylanthranilate isomerase (EC 5.3.1.24), encoded by 1116009.3.1681_9_6.peg. MetaNetX MNXR4422.
- 1-(2-Carboxyphenylamino)-1-deoxy-D-ribulose 5-phosphate + H+ => C-(3-Indolyl)-glycerol 3-phosphate + CO2 + H2O in the cytosol. indole-3-glycerol-phosphate synthase (EC 4.1.1.48), encoded by 1116009.3.1681_9_6.peg. MetaNetX MNXR3091.
- C-(3-Indolyl)-glycerol 3-phosphate + L-serine => Glyceraldehyde 3-phosphate + H2O + L-tryptophan in the cytosol. tryptophan synthase (indoleglycerol phosphate) (EC 4.2.1.20), encoded by 1116009.3.1679_10.peg or 1116009.3.1680_11.peg. MetaNetX MNXR7565.
- C-(3-Indolyl)-glycerol 3-phosphate <=> Glyceraldehyde 3-phosphate + Indole in the cytosol. (1S,2R)-1-C-(indol-3-yl)glycerol 3-phosphate (EC 4.2.1.20), encoded by (EC2741950_RS08655 and EC2741950_RS08650) or EC2741950_RS03630. MetaNetX MNXR9546.
- Indole + L-serine => H2O + L-tryptophan in the cytosol. tryptophan synthase (indole) (EC 4.2.1.122, 4.2.1.20), encoded by (EC2741950_RS08650 and EC2741950_RS08655) or EC2741950_RS03630.
- H+ + L-tryptophan => CO2 + Tryptamine in the cytosol. L-Tryptophan Decarboxy-Lyase (EC 4.1.1.28), encoded by WP_001398106.1 or EC2741950_RS23100. Rhea 30342; KEGG R00685; MetaNetX MNXR101250.
- O2 + L-tryptophan => CO2 + H2O + Indole-3-acetamide in the cytosol. Tryptophan 2-monooxygenase (EC 1.13.12.3), no gene assigned. MetaNetX MNXR7538.
- H2O + L-tryptophan => Indole + Ammonium + Pyruvate in the cytosol. Tryptophanase (L-tryptophan) irreversible, no gene assigned.
- chorismate + Ammonium => anthranilate + H2O + H+ + Pyruvate in the cytosol. anthranilate synthase 2 (EC 4.1.3.27), encoded by (EC2741950_RS08665 and EC2741950_RS08670) or (EC2741950_RS03460 or WP_000052195.1). MetaNetX MNXR81688.
- 5-(beta-Formylethyl)-4,6-dihydroxypicolinate + H2O + NADP+ <=> 5-(beta-Carboxyethyl)-4,6-dihydroxypicolinate + 2 H+ + NADPH in the cytosol. 5-(2-Formylethyl)-4,6-dihydroxypicolinate: NADP+ Oxidoreductase, encoded by WP_001397942.1 or EC2741950_RS20405.
- 5-(beta-Formylethyl)-4,6-dihydroxypicolinate + H2O + NAD+ <=> 5-(beta-Carboxyethyl)-4,6-dihydroxypicolinate + 2 H+ + NADH in the cytosol. 5-(2-Formylethyl)-4,6-dihydroxypicolinate: NAD+ Oxidoreductase, encoded by WP_001397942.1 or EC2741950_RS20405.
- 2 3-hydroxyanthranilate + 4 O2 => Cinnavalininate + 2 Hydrogen peroxide + 4 H+ + 2 superoxide in the cytosol. Catalase (EC 1.11.1.6), encoded by EC2741950_RS11260 or EC2741950_RS23025. KEGG R02670.
- cis,cis-2-amino-3-(3-oxoprop-1-enyl)but-2-enedioate + H+ => 2-aminomuconate 6-semialdehyde(1-) + CO2 in the cytosol. Picolinic Acid Decarboxylase (EC 4.1.1.45), encoded by WP_001397934.1. Rhea 16560; KEGG R04323; MetaNetX MNXR102410.

Genes: EC2741950_RS23100, WP_001398106.1, WP_000531952.1, EC2741950_RS13935, EC2741950_RS14545, WP_000438725.1, EC2741950_RS22520, WP_000656030.1, EC2741950_RS17130, WP_000786547.1, 1116009.3.1682_2_5.peg, 1116009.3.1683_1.peg, EC2741950_RS08665, EC2741950_RS08670, EC2741950_RS03460, WP_000052195.1, WP_001397942.1, EC2741950_RS20405, EC2741950_RS11260, EC2741950_RS23025, 1116009.3.1681_9_6.peg, WP_001397934.1, 1116009.3.1679_10.peg, 1116009.3.1680_11.peg, EC2741950_RS08650, EC2741950_RS08655, EC2741950_RS03630